AGORA2 Enterococcus faecalis T18: Vitamin B12 metabolism
Organism: Enterococcus faecalis T18
11 reactions and 1 gene.

reaction | equation | compartment | EC | gene rule | PMID
CBIAT: Cobinamide adenyltransferase | ATP + Cobinamide + H+ ⇌ Adenosyl cobinamide + triphosphate(5-) | cytosol | 2.5.1.17 | - | -
ADOCBIK: Adenosyl cobinamide kinase | Adenosyl cobinamide + ATP → Adenosyl cobinamide phosphate + ADP + H+ | cytosol | 2.7.1.156 | - | -
ACBIPGT: Adenosyl cobinamide phosphate guanyltransferase | Adenosyl cobinamide phosphate + GTP + H+ → Adenosine-GDP-cobinamide + Diphosphate | cytosol | 2.7.1.156 | - | -
ADOCBLS: Adenosylcobalamin 5-phosphate synthase | Adenosine-GDP-cobinamide + N1-(alpha-D-ribosyl)-5,6-dimethylbenzimidazole → Adenosylcobalamin + GMP + H+ | cytosol | 3.1.3.73 | - | -
CPPPGO2: Oxygen Independent coproporphyrinogen-III oxidase | 2 S-Adenosyl-L-methionine + Coproporphyrinogen III → 2 CO2 + 2 5-Deoxyadenosine + 2 L-methionine + Protoporphyrinogen IX | cytosol | 1.3.99.22 | - | -
PPPGO3: protoporphyrinogen oxidase (anaerobic) | 3 Fumarate + Protoporphyrinogen IX → Protoporphyrin + 3 Succinate | cytosol | 1.3.3.4 | - | -
CYRDAAT: cob(I)yrinic acid a,c-diamide adenosyltransferase | ATP + Cob(I)yrinate a,c diamide + H+ → Adenosyl cobyrinate diamide + triphosphate(5-) | cytosol | 2.5.1.17 | 1169296.3.1361_30.peg | -
RZ5PP: alpha-ribazole 5-phosphate phosphatase | N1-(5-Phospho-alpha-D-ribosyl)-5,6-dimethylbenzimidazole + H2O → phosphate + N1-(alpha-D-ribosyl)-5,6-dimethylbenzimidazole | cytosol | 3.1.3.- | - | -
UPP3MT: uroporphyrinogen methyltransferase | 2 S-Adenosyl-L-methionine + Uroporphyrinogen III → 2 S-Adenosyl-L-homocysteine + dihydrosirohydrochlorin + H+ | cytosol | 2.1.1.107 | - | -
SHCHD2: sirohydrochlorin dehydrogenase (NAD) | dihydrosirohydrochlorin + NAD+ → H+ + NADH + sirohydrochlorin | cytosol | 1.3.1.76, 2.1.1.107 | - | -
SHCHF: sirohydrochlorin ferrochelatase | Fe2+ + sirohydrochlorin → 3 H+ + Siroheme | cytosol | 2.1.1.107, 1.3.1.76, 4.99.1.4 | - | -